One subsystem of Path2Models BMID000000140583, a genome-scale metabolic model of Burkholderia mallei (strain SAVP1): 29 reactions and 83 genes.
The model assigns no subsystems; reactions are grouped by the KEGG pathway of their KEGG reaction, so a group may be only a fragment of its pathway. Arrows are two-way because the pipeline did not curate directions.

- ADP + phosphate + succinyl-CoA(5-) ⇌ CoA + succinate(2-) + ATP in the intracellular. Succinate:CoA ligase (ADP-forming) (EC 6.2.1.4, 6.2.1.5), encoded by BMASAVP1_A2675 or BMASAVP1_A2676.
- H(+) + succinate(2-) + FAD ⇌ H(+) + FADH2 + fumarate(2-) in the intracellular. Succinate:(acceptor) oxidoreductase (EC 1.3.5.1, 1.3.99.1), encoded by BMASAVP1_1019 or BMASAVP1_1621 or BMASAVP1_1622 or BMASAVP1_1623 or BMASAVP1_1624.
- H2O + fumarate(2-) ⇌ (S)-malate in the intracellular. (S)-malate hydro-lyase (fumarate-forming) (EC 4.2.1.2), encoded by BMASAVP1_0793 or BMASAVP1_A2515 or MetaCyc_GHFL_2515_MONOMER.
- H(+) + NADH(2-) + oxaloacetate ⇌ NAD(+) + (S)-malate in the intracellular. (S)-malate:NAD+ oxidoreductase (EC 1.1.1.299, 1.1.1.37, 1.1.1.38), encoded by BMASAVP1_1619 or MetaCyc_GHFL_5150_MONOMER.
- succinyl-CoA(5-) + (S)-malate ⇌ (S)-malyl-CoA + succinate(2-) in the intracellular. succinyl-CoA:malate CoA-transferase (EC 2.8.3.-), encoded by BMASAVP1_A2675 or BMASAVP1_A2676.
- H(+) + NADH(2-) + acetoacetyl-CoA(4-) ⇌ (S)-3-hydroxybutanoyl-CoA(4-) + NAD(+) in the intracellular. (S)-3-Hydroxybutanoyl-CoA:NAD+ oxidoreductase (EC 1.1.1.157, 1.1.1.211, 1.1.1.35), encoded by BMASAVP1_A1928 or BMASAVP1_A2747 or BMASAVP1_A3485 or BMASAVP1_0689.
- H2O + crotonoyl-CoA(4-) ⇌ (S)-3-hydroxybutanoyl-CoA(4-) in the intracellular. (S)-3-Hydroxybutanoyl-CoA hydro-lyase (EC 4.2.1.-, 4.2.1.116, 4.2.1.17, 4.2.1.55), encoded by BMASAVP1_0632 or BMASAVP1_A0244 or BMASAVP1_A3485 or MetaCyc_GHFL_4817_MONOMER or MetaCyc_GHFL_211_MONOMER or MetaCyc_GHFL_1929_MONOMER.
- H(+) + NADH(2-) + (6R)-5,10-methylenetetrahydrofolate ⇌ 5-methyltetrahydrofolate(2-) + NAD(+) in the intracellular. 5-methyltetrahydrofolate:NAD+ oxidoreductase (EC 1.5.1.20), encoded by BMASAVP1_A3415 or MetaCyc_GHFL_3414_MONOMER.
- H2O + cis-aconitate(3-) ⇌ isocitrate(3-) in the intracellular. isocitrate hydro-lyase (cis-aconitate-forming) (EC 4.2.1.3), encoded by BMASAVP1_0877 or BMASAVP1_1615.
- CO(2) + 2-oxoglutarate + NADPH ⇌ NADP(+) + isocitrate(3-) in the intracellular. Isocitrate:NADP+ oxidoreductase (decarboxylating) (EC 1.1.1.42), encoded by BMASAVP1_A0683.
- H(+) + 3-oxopropanoate + NADPH ⇌ NADP(+) + 3-hydroxypropanoate in the intracellular. 3-hydroxypropionate:NADP+ oxidoreductase (EC 1.1.1.-, 1.1.1.298), encoded by BMASAVP1_A0832 or BMASAVP1_0325 or MetaCyc_GHFL_833_MONOMER.
- H(+) + malonyl-CoA(5-) + NADPH ⇌ CoA + 3-oxopropanoate + NADP(+) in the intracellular. 3-oxopropanoate:NADP+ oxidoreductase (CoA-malonylating) (EC 1.2.1.-, 1.2.1.18, 1.2.1.75), encoded by BMASAVP1_0493 or BMASAVP1_A3379.
- (6R)-5,10-methylenetetrahydrofolate + NADP(+) ⇌ (6R)-5,10-methenyltetrahydrofolate + NADPH in the intracellular. 5,10-methylenetetrahydrofolate:NADP+ oxidoreductase (EC 1.5.1.5), encoded by BMASAVP1_A2234 or MetaCyc_GHFL_2233_MONOMER.
- H2O + (6R)-5,10-methenyltetrahydrofolate ⇌ H(+) + 10-formyltetrahydrofolate(2-) in the intracellular. 5,10-Methenyltetrahydrofolate 5-hydrolase (decyclizing) (EC 3.5.4.9, 6.3.4.3), encoded by BMASAVP1_A2234 or MetaCyc_GHFL_2233_MONOMER.
- ATP + formate + (6S)-5,6,7,8-tetrahydrofolate ⇌ 10-formyltetrahydrofolate(2-) + ADP + phosphate in the intracellular. Formate:tetrahydrofolate ligase (ADP-forming) (EC 3.5.4.9, 6.3.4.3), encoded by BMASAVP1_A0269 or BMASAVP1_A1035 or BMASAVP1_A2656 or MetaCyc_GHFL_2233_MONOMER.
- formate + NADP(+) ⇌ CO(2) + NADPH in the intracellular. formate:NADP+ oxidoreductase (EC 1.2.1.2, 1.2.1.43), encoded by BMASAVP1_1690 or BMASAVP1_1691 or BMASAVP1_1692 or BMASAVP1_1693 or BMASAVP1_1694 or BMASAVP1_A2593 or BMASAVP1_A2594 or BMASAVP1_A2595 or BMASAVP1_A2596.
- H(+) + oxaloacetate + phosphate ⇌ CO(2) + H2O + phosphoenolpyruvate in the intracellular. phosphate:oxaloacetate carboxy-lyase (adding phosphate;phosphoenolpyruvate-forming) (EC 4.1.1.31), encoded by BMASAVP1_A2286 or BMASAVP1_A1250.
- H(+) + CO(2) + reduced ferredoxin + acetyl-CoA(4-) ⇌ CoA + oxidized ferredoxin + pyruvate in the intracellular. pyruvate:ferredoxin 2-oxidoreductase (CoA-acetylating) (EC 1.2.7.-, 1.2.7.1), encoded by BMASAVP1_1033 or BMASAVP1_1634 or BMASAVP1_A1496 or BMASAVP1_A2228 or BMASAVP1_A2229 or BMASAVP1_A2230.
- 2 H(+) + CO(2) + 2 reduced ferredoxin + succinyl-CoA(5-) ⇌ CoA + 2 oxidized ferredoxin + 2-oxoglutarate in the intracellular. 2-oxoglutarate:ferredoxin oxidoreductase (decarboxylating) (EC 1.2.7.3), encoded by BMASAVP1_1033 or BMASAVP1_A1496 or BMASAVP1_A1497 or BMASAVP1_A1498 or BMASAVP1_A2228.
- H2O + pyruvate + ATP ⇌ 2 H(+) + AMP + phosphoenolpyruvate + phosphate in the intracellular. ATP:pyruvate,water phosphotransferase (EC 2.7.9.2), encoded by BMASAVP1_A2035 or BMASAVP1_A0593 or MetaCyc_GHFL_2035_MONOMER.
- pyruvate + ATP + bicarbonate ⇌ H(+) + oxaloacetate + ADP + phosphate in the intracellular. Pyruvate:carbon-dioxide ligase (ADP-forming) (EC 6.4.1.1), encoded by MetaCyc_GHFL_424_MONOMER.
- CoA + citrate + ATP ⇌ acetyl-CoA(4-) + oxaloacetate + ADP + phosphate in the intracellular. acetyl-CoA:oxaloacetate C-acetyltransferase [(pro-S)-carboxymethyl-forming, ADP-phosphorylating] (EC 2.3.3.8, 4.1.3.6), encoded by BMASAVP1_1626 or BMASAVP1_A0555 or BMASAVP1_0968 or BMASAVP1_1618 or BMASAVP1_1725.
- diphosphate(3-) + AMP + acetyl-CoA(4-) ⇌ CoA + acetate + ATP in the intracellular. Acetate:CoA ligase (AMP-forming) (EC 6.2.1.1), encoded by BMASAVP1_0788 or BMASAVP1_A1317 or BMASAVP1_1554 or MetaCyc_GHFL_1318_MONOMER or MetaCyc_GHFL_4319_MONOMER.
- acetyl phosphate(2-) + ADP ⇌ acetate + ATP in the intracellular. ATP:acetate phosphotransferase (EC 2.7.2.1, 2.7.2.15), encoded by BMASAVP1_1285 or MetaCyc_GHFL_4816_MONOMER.
- CoA + acetoacetyl-CoA(4-) ⇌ 2 acetyl-CoA(4-) in the intracellular. Acetyl-CoA:acetyl-CoA C-acetyltransferase (EC 2.3.1.16, 2.3.1.9), encoded by BMASAVP1_A1805 or BMASAVP1_A1810 or BMASAVP1_A1926 or BMASAVP1_A3085.
- H(+) + malonyl-CoA(5-) + ADP + phosphate ⇌ acetyl-CoA(4-) + ATP + bicarbonate in the intracellular. Acetyl-CoA:carbon-dioxide ligase (ADP-forming) (EC 6.4.1.2), encoded by BMASAVP1_0895 or BMASAVP1_1652 or BMASAVP1_A0422 or BMASAVP1_A0423 or BMASAVP1_A2157.
- CoA + acetyl phosphate(2-) ⇌ acetyl-CoA(4-) + phosphate in the intracellular. acetyl-CoA:phosphate acetyltransferase (EC 2.3.1.8), encoded by BMASAVP1_1286 or MetaCyc_GHFL_4817_MONOMER.
- H2O + cis-aconitate(3-) ⇌ citrate in the intracellular. citrate hydro-lyase (cis-aconitate-forming) (EC 4.2.1.3, 4.2.1.4), encoded by BMASAVP1_0877 or BMASAVP1_1615 or MetaCyc_GHFL_4408_MONOMER or MetaCyc_GHFL_5146_MONOMER.
- H2O + acryloyl-CoA(4-) ⇌ 3-hydroxypropanoyl-CoA(4-) in the intracellular. 3-Hydroxypropionyl-CoA hydro-lyase (EC 4.2.1.116, 4.2.1.17), encoded by BMASAVP1_0632 or BMASAVP1_A0244 or BMASAVP1_A3485.

Subsystem: Carbon fixation pathways in prokaryotes